Starch and sucrose metabolism in Enterococcus faecalis SF1592
Subsystem of AGORA2 Enterococcus faecalis SF1592, a genome-scale metabolic model of Enterococcus faecalis SF1592, version 2.01. It holds 10 reactions and 13 genes.

reaction | equation | compartment | EC | gene rule | PMID
1,4-beta-D-Glucan glucohydrolase | cellobiose + Water => 2 D-glucose | cytosol | 3.2.1.21 | UCY_RS12300 or UCY_RS10535 or UCY_RS10510 or UCY_RS09380 | -
beta-glucosidase (methyl-alpha-D-glucoside) | Water + alpha-Methyl-D-glucoside <=> D-glucose + methanol | cytosol | 3.2.1.21 | UCY_RS12300 or UCY_RS10535 or UCY_RS10510 or UCY_RS09380 | -
beta-glucosidase | Water + beta-Methylglucoside <=> D-glucose + methanol | cytosol | 3.2.1.21 | UCY_RS12300 or UCY_RS09380 or UCY_RS10535 or UCY_RS10510 | -
Maltose phosphorylase | Maltose + hydrogenphosphate <=> beta D-Glucose 1-phosphate + D-glucose | cytosol | 2.4.1.8 | UCY_RS09075 and unknown gene | -
alpha,alpha-Trehalose:orthophosphate beta-D-glucosyltransferase | hydrogenphosphate + Trehalose <=> beta D-Glucose 1-phosphate + D-glucose | cytosol | 2.4.1.64 | UCY_RS09075 and unknown gene | -
beta-fructofuranosidase | Water + Sucrose 6-phosphate => D-Fructose + D-Glucose 6-phosphate | cytosol | 3.2.1.26 | - | -
trehalose 6-phosphate:phosphate b-D-glucosyltransferase | hydrogenphosphate + alpha,alpha-Trehalose 6-phosphate <=> D-Glucose 1-phosphate + D-Glucose 6-phosphate | cytosol | 2.4.1.216 | UCY_RS19285 | -
Alpha-Glucosidase | Water + Maltose => 2 D-glucose | cytosol | 3.2.1.20 | UCY_RS11060 or UCY_RS13360 | -
maltose-6-phosphate hydrolase | Water + Maltose 6-phosphate => D-Glucose 6-phosphate + D-glucose | cytosol | 3.2.1.122 | UCY_RS19910 | -
maltose O-acetyltransferase | Acetyl-CoA + Maltose <=> Acetyl-maltose + Coenzyme A | cytosol | 2.3.1.79 | UCY_RS18315 or UCY_RS05330 or UCY_RS18250 or UCY_RS09680 | -

Genes: UCY_RS12300, UCY_RS10535, UCY_RS10510, UCY_RS09380, UCY_RS11060, UCY_RS13360, UCY_RS19910, UCY_RS18315, UCY_RS05330, UCY_RS18250, UCY_RS09680, UCY_RS09075, UCY_RS19285